Exchange and demand reactions in an organism or community that the file does not name
Subsystem of NdisplodereJUm2807 (maureencarey/paradigm), a genome-scale metabolic model of an organism or community that the file does not name. It holds 132 reactions.

Boundary reactions, cytosol, both ways: lipid.

Boundary reactions, extracellular space, both ways: L-Aspartate; Copper; Dodecanoate (n-C12:0); Iron (Fe3+); Sn-Glycero-3-phosphocholine; Glycerophosphoserine; Gamma-butyrobetaine; GDP; Glycerol 3-phosphate; Myo-Inositol; Potassium; Sodium; Putrescine; Tetradecanoate (n-C14:0); Zinc; H+; Citrate; Cold adapted KDO(2)-lipid (A); L-Carnitine; Sn-Glycero-3-phospho-1-inositol; Reduced glutathione; L-Isoleucine; Magnesium; Manganese; Molybdate; Octadecenoate (n-C18:1); Ornithine; Phosphate; Sulfate; Trehalose; KDO(2)-lipid IV(A); H2O; Ergosterol; Hexadecanoate (n-C16:0); Hexadecenoate (n-C16:1); Octadecanoate (n-C18:0); L-Glutamate; Sulfite; Zymosterol; D-Glucose; Sucrose; Iron; Spermidine; Choline sulfate; Thiosulfate; Calcium; L-Arginine; Fe2+; Cys Gly; L-Glutamine; Glycine betaine; L-Leucine; GMP; L-Valine; Nickel; Two linked disacharide pentapeptide and tripeptide murein units (uncrosslinked, middle of chain); Phosphatidylethanolamine (18:0/18:2(9Z,12Z)); Phosphatidylethanolamine (18:1(11Z)/18:2(9Z,12Z)); Phosphatidylethanolamine (18:1(11Z)/18:3(5Z,9Z,12Z)); Phosphatidylethanolamine (18:1(9Z)/18:1(9Z)); Phosphatidylethanolamine (18:1(9Z)/18:4(5Z,9Z,12Z,15Z)); Phosphatidylglycerophosphate (1-(11Z)-octadecenoyl,2-hexadecanoyl, 18:1(11Z)/16:0); R Acetoin; Cadmium; Crotonobetaine; ARSENOBETAINE C5H11AsO2; Proline betaine; Decanoate (n-C10:0); Sn-Glycero-3-phosphoethanolamine; Glycerophosphoglycerol; Choline; Hexanoate (n-C6:0); Core oligosaccharide lipid A; KDO(2)-lipid (A); Octanoate (n-C8:0); Tungstate; Fecosterol; Chromate; Two disacharide linked murein units, pentapeptide corsslinked tripeptide (A2pm->A2pm) (middle of chain); 1-Phosphatidyl-D-myo-inositol (1-(9Z)-octadecenoyl,2-hexadecanoyl, 18:1(9Z)/16:0); Phosphatidylethanolamine (18:0/18:1(9Z)); Phosphatidylethanolamine (18:1(9Z)/18:2(9Z,12Z)); Phosphatidylglycerol (1-(11Z)-octadecenoyl,2-hexadecanoyl, 18:1(11Z)/16:0); Phosphatidylglycerol (1-(9Z)-octadecenoyl,2-hexadecanoyl, 18:1(9Z)/16:0); Phosphatidylglycerophosphate (1-(9Z)-octadecenoyl,2-hexadecanoyl, 18:1(9Z)/16:0); Cob II alamin C62H88CoN13O14P; Ectoine; Tetradecenoate (n-C14:1); Episterol; Co2+; Phosphatidylethanolamine (18:0/18:3(5Z,9Z,12Z)); Phosphatidylethanolamine (18:0/18:4(5Z,9Z,12Z,15Z)); Phosphatidylethanolamine (18:1(11Z)/18:1(9Z)); Phosphatidylethanolamine (18:1(11Z)/18:4(5Z,9Z,12Z,15Z)); Phosphatidylethanolamine (18:2(9Z,12Z)/18:3(5Z,9Z,12Z)); Glycerol 2-phosphate; Lanosterol; 2-(beta-D-Glucosyl)-sn-glycerol; 1-Phosphatidyl-D-myo-inositol (1-(11Z)-octadecenoyl,2-hexadecanoyl, 18:1(11Z)/16:0); Phosphatidylethanolamine (18:1(9Z)/18:3(5Z,9Z,12Z)); Phosphatidylglycerol (ditetradec-7-enoyl, n-C14:1); Phosphatidylglycerol (dioctadecanoyl, n-C18:0); Phosphatidylglycerophosphate (ditetradecanoyl, n-C14:0); 1,2-dihexadec-9-enoyl-sn-glycerol 3-phosphate; Phosphatidylethanolamine (ditetradec-7-enoyl, n-C14:1); Phosphatidylglycerol (dihexadec-9-enoyl, n-C16:1); Phosphatidylglycerophosphate (dihexadecanoyl, n-C16:0); Phosphatidylglycerophosphate (dioctadec-11-enoyl, n-C18:1); 1,2-ditetradec-7-enoyl-sn-glycerol 3-phosphate; 1,2-ditetradecanoyl-sn-glycerol 3-phosphate; 1,2-dihexadecanoyl-sn-glycerol 3-phosphate; Phosphatidylethanolamine (ditetradecanoyl, n-C14:0); Phosphatidylethanolamine (dihexadecanoyl, n-C16:0); Phosphatidylethanolamine (dihexadec-9enoyl, n-C16:1); Phosphatidylglycerol (dihexadecanoyl, n-C16:0); Phosphatidylglycerol (didodecanoyl, n-C12:0); Phosphatidylglycerophosphate (didodecanoyl, n-C12:0); Phosphatidylglycerol (ditetradecanoyl, n-C14:0); Phosphatidylglycerophosphate (ditetradec-7-enoyl, n-C14:1); Phosphatidylglycerol (dioctadec-11-enoyl, n-C18:1); Phosphatidylglycerophosphate (dihexadec-9-enoyl, n-C16:1); Phosphatidylglycerophosphate (dioctadecanoyl, n-C18:0); 1,2-didodecanoyl-sn-glycerol 3-phosphate; 1,2-dioctadecanoyl-sn-glycerol 3-phosphate; 1,2-dioctadec-11-enoyl-sn-glycerol 3-phosphate; Phosphatidylethanolamine (didodecanoyl, n-C12:0); Phosphatidylethanolamine (dioctadecanoyl, n-C18:0); Phosphatidylethanolamine (dioctadec-11-enoyl, n-C18:1); Two linked disacharide tripeptide murein units (uncrosslinked, middle of chain); Two disacharide linked murein units, tripeptide crosslinked tripeptide (A2pm->A2pm) (middle of chain).

Boundary reactions, extracellular, both ways: protein.